Glycosphingolipid biosynthesis - ganglio series in Cyclobacterium marinum (strain ATCC 25205 / DSM 745)
Subsystem of Path2Models BMID000000140489, a genome-scale metabolic model of Cyclobacterium marinum (strain ATCC 25205 / DSM 745). It holds 2 reactions and 3 genes.
The model assigns no subsystems; reactions are grouped by the KEGG pathway of their KEGG reaction, so a group may be only a fragment of its pathway. Arrows are two-way because the pipeline did not curate directions.

reaction | equation | compartment | EC | gene rule | PMID
MNXR56880_i: (N-Acetylneuraminyl)-galactosylglucosylceramide N-acetylgalactosaminyltransferase | H(+) + UDP + beta-D-GalNAc-(1->4)-[alpha-Neu5Ac-(2->3)]-beta-D-Gal-(1->4)-beta-D-Glc-(1<->1')-Cer <-> UDP-N-acetyl-alpha-D-galactosamine + alpha-N-acetylneuraminyl-(2->3)-alpha-D-galactosyl-(1->4)-beta-D-glucosyl-(1<->1)-ceramide | intracellular | 2.4.1.165, 2.4.1.92 | Cycma_0180 or Cycma_3404 or Cycma_5097 | -
MNXR59672_i: N-Acetyl-D-galactosaminyl-(N-acetylneuraminyl)-D-galactosyl-D- glucosylceramide N-acetylhexosaminohydrolase | H2O + beta-D-GalNAc-(1->4)-[alpha-Neu5Ac-(2->3)]-beta-D-Gal-(1->4)-beta-D-Glc-(1<->1')-Cer <-> N-acetyl-D-galactosamine + alpha-N-acetylneuraminyl-(2->3)-alpha-D-galactosyl-(1->4)-beta-D-glucosyl-(1<->1)-ceramide | intracellular | 3.2.1.52 | Cycma_0180 or Cycma_3404 or Cycma_5097 | -

Genes: Cycma_0180, Cycma_3404, Cycma_5097